Biotin metabolism in Brevundimonas diminuta 470-4
Subsystem of AGORA 1.03 Brevundimonas diminuta 470-4, a genome-scale metabolic model of Brevundimonas diminuta 470-4. It holds 5 reactions and 6 genes.

reaction | equation | compartment | EC | gene rule | PMID
biotin-[acetyl-CoA-carboxylase] ligase, irreversible | Biotinyl-5-AMP + Diphosphate => ATP + Biotin + H+ | cytosol | - | g.29103.CDS.181 | -
biotin-carboxyl-carrier-protein:carbon-dioxide ligase (ADP-forming) | Holocarboxylase (biotin covalent bound to Lys residue of apoC) + ATP + Bicarbonate => ADP + Carboxybiotin-carboxyl-carrier protein + H+ + phosphate | cytosol | - | unknown gene and g.29103.CDS.2970 and unknown gene and g.29103.CDS.2487 | -
Biotinidase (Biotin) | Biocytin + H2O => Biotin + L-lysinium(1+) | cytosol | 3.5.1.12 | g.29103.CDS.2311 | -
Biotin synthase | S-Adenosyl-L-methionine + Dethiobiotin + Sulfur => Biotin + 5-Deoxyadenosine + H+ + L-methionine | cytosol | 2.8.1.6 | 1035191.3.peg.1651 | -
Cleavage of ester from pimeloyl-ACP methyl ester (BioH) | H2O + Pimeloyl-ACP methyl ester => H+ + methanol + Pimeloyl-ACP | cytosol | - | 1035191.3.peg.2265 | -

Genes: g.29103.CDS.181, g.29103.CDS.2970, g.29103.CDS.2487, g.29103.CDS.2311, 1035191.3.peg.1651, 1035191.3.peg.2265